Exchange and demand reactions in Escherichia coli str. K-12 substr. MG1655
Subsystem of OSuccModel (HelgeMonsson/MasterThesis), a genome-scale metabolic model of Escherichia coli str. K-12 substr. MG1655. It holds 331 reactions.

Boundary reactions, extracellular space, leaves the system: (R)-Propane-1,2-diol; (S)-Propane-1,2-diol; 1,4-alpha-D-glucan; 1,5-Diaminopentane; 2',3'-Cyclic AMP; 2',3'-Cyclic CMP; 2',3'-Cyclic GMP; 2',3'-Cyclic UMP; 2,3-diaminopropionate; Meso-2,6-Diaminoheptanedioate; 2-Dehydro-3-deoxy-D-gluconate; 2 Deoxy D glucose; 3,4-Dihydroxyphenylacetaldehyde; 3 AMP; 3 CMP; Guanosine 3 phosphate; 3-hydroxycinnamic acid; 3-Hydroxypropanoate; 3-(3-hydroxy-phenyl)propionate; 3 UMP; 4-Aminobutanoate; 4-aminobenzoyl-glutamate; 4-Hydroxyphenylacetaldehyde; 5-Dehydro-D-gluconate; 5-Methylthio-D-ribose; L-alanine-D-glutamate-meso-2,6-diaminoheptanedioate-D-alanine; L-alanine-D-glutamate-meso-2,6-diaminoheptanedioate; L-alanine-D-glutamate; L-alanine-L-glutamate; Acetate; Acetoacetate; Acetaldehyde; N-Acetyl-D-galactosamine 1-phosphate; N-Acetyl-D-galactosamine; N-Acetyl-D-glucosamine 1-phosphate; N-Acetyl-D-glucosamine; N-Acetyl-D-mannosamine; N-Acetylmuramate; N-Acetylneuraminate; O-Acetyl-L-serine; Adenine; Adenosine; Adenosylcobalamin; Silver; Agmatine; 2-Oxoglutarate; Beta-Alanine; D-Alanine; L-Alanine; D-Alanyl-D-alanine; D-Allose; Allantoin; AMP; N-Acetyl-D-glucosamine(anhydrous)N-Acetylmuramic acid; L-Arabinose; Arbutin; Aerobactin minus Fe3; Aerobactin; L-Arginine; L-Ascorbate; L-Asparagine; Arsenite; L-Aspartate; Biotin; Butyrate (n-C4:0); Butanesulfonate; Cobinamide; Cob(I)alamin; Cadmium; Cellobiose; Cys Gly; Methane; Choline; N,N'-diacetylchitobiose; Citrate; Chloramphenicol; CMP; Coprogen; Coprogen unloaded (no Fe(III)); D-Carnitine; L-Carnitine; Cesium ion; Cytosine; Cu+; Hydrogen cyanide; Cyanate; D-Cysteine; L-Cysteine; Cytidine; Deoxyadenosine; DAMP; Decanoate (n-C10:0); DCMP; Deoxycytidine; Dodecanoate (n-C12:0); DGMP; Deoxyguanosine; Dihydroxyacetone; 2,3-Dihydroxypropane-1-sulfonate; DIMP C10H12N4O7P; Deoxyinosine; Dimethyl sulfide; Dimethyl sulfoxide; Dopamine; Doxorubicin; DTMP; DUMP; Deoxyuridine; D-Xylonate; (enterobacterial common antigen)x4 core oligosaccharide lipid A; Phosphoethanolamine KDO(2)-lipid (A); Enterochelin; Ethanolamine; Ethanesulfonate; Ethanol; D-Fructose 6-phosphate; Flavin adenine dinucleotide oxidized; Formaldehyde; Fe(III)dicitrate; Ferric 2,3-dihydroxybenzoylserine; Fe(III)hydroxamate; Fe(III)hydoxamate, unloaded; Ferrichrome; Ferrichrome minus Fe(III); Fe-enterobactin; Generic ferrioxamine-Fe-III; Ferroxamine minus Fe(3); FMN; Formate; D-Fructose; Fructoselysine; D-Fructuronate; L-Fucose; Fumarate; Fusidic acid; D-Glucose 1-phosphate; Sn-Glycero-3-phosphocholine; Sn-Glycero-3-phosphoethanolamine; Glycerophosphoglycerol; Sn-Glycero-3-phospho-1-inositol; Glycerophosphoserine; D-Glucose 6-phosphate; Alpha-D-Galactose 1-phosphate; Beta D-Galactose; D-Galactose; D-Galactarate; D-Galactonate; L-Galactonate; Galactitol; D-Galacturonate.
Boundary reactions, extracellular space, leaves the system: D-Glucosamine 6-phosphate; D-Glucosamine; Gamma-butyrobetaine; GDP; D-Glucose; D-Gluconate; D-Glucarate; D-Glucuronate 1-phosphate; D-Glucuronate; L-Glutamine; L-Glutamate; Glycine; D-Glyceraldehyde; Glycine betaine; Glycerol 2-phosphate; Glycerol 3-phosphate; (R)-Glycerate; Glycerol; Glycolate; GMP; Guanosine; Oxidized glutathione; Reduced glutathione; GTP; Guanine; Hydrogen; Hydrogen peroxide; Hydrogen sulfide; Hepta-acylated core oligosaccharide lipid A (E. coli); Hepta-acylated KDO(2)-lipid (A); Hexadecanoate (n-C16:0); Hexadecenoate (n-C16:1); Mercury charged 2; L-Histidine; L-Homoserine; Hexanoate (n-C6:0); Hypoxanthine; L-Idonate; L-Isoleucine; IMP; Indole; Myo-Inositol; Inosine; Isethionic acid; D-Lactate; L-Lactate; Lactose; L-Leucine; Lipoate; L-Lysine; L-Lyxose; D-Malate; L-Malate; Maltose; Maltohexaose; Maltopentaose; Maltotriose; Maltotetraose; D-Mannose 6-phosphate; D-Mannose; 2(alpha-D-Mannosyl)-D-glycerate; Melibiose; Methanol; Methylphosphonic acid; D-Methionine; L-Methionine; 1-O-methyl-Beta-D-glucuronate; L-methionine-R-sulfoxide; L-Methionine Sulfoxide; Minocycline; Myo-Inositol hexakisphosphate; S-Methyl-L-methionine; D-Mannitol; Methanesulfonate; (2R,4S)-2-methyl-2,3,3,4-tetrahydroxytetrahydrofuran; Nitrous oxide; Nicotinate; NMN; Nitrite; Nitrate; Nitric oxide; Novobiocin; Superoxide anion; Octadecanoate (n-C18:0); Octadecenoate (n-C18:1); Octanoate (n-C8:0); Ornithine; Orotate; Phenylacetaldehyde; Phenethylamine; L-Phenylalanine; Protoheme; (R)-Pantothenate; Propionate (n-C3:0); Propanal; Phenylpropanoate; Phosphonate; L-Proline; L-Prolinylglycine; Psicoselysine; O-Phospho-L-serine; Putrescine; Pyridoxamine; Pyridoxal; Pyridoxine; Pyruvate; Quinate; Alpha-D-Ribose 5-phosphate; Rifampin; D-Ribose; L-Rhamnose; D-Sorbitol; D-Serine; L-Serine; Shikimate; Sulfur dioxide; Sulfite; Spermidine; Sulphoquinovose; Sucrose; Sulfoacetate; D-tartrate; L-tartrate; Taurine; Thiocyanate; Thiamin; L-Threonine; L-Threonine O-3-phosphate; Thymine; Thymidine; Trimethylamine; Trimethylamine N-oxide; Trehalose; L-Tryptophan; Thiosulfate; Tetradecanoate (n-C14:0); Tetradecenoate (n-C14:1); Tetracycline; Tyramine; L-Tyrosine; Phosphotyrosine; UDP-N-acetyl-D-glucosamine; UDP-N-acetyl-D-galactosamine; UDPglucose; UDPgalactose; UDP-D-glucuronate; UMP; Uracil; Urate; Urea.
Boundary reactions, extracellular space, leaves the system: Uridine; L-Valine; Xanthine; Xanthosine 5'-phosphate; Xanthosine; D-Xylose; L-Xylulose.
Boundary reactions, extracellular space, both ways: Calcium; Chloride; CO2; Co2+; Copper; Fe2+; Fe3+; H2O; H+; Potassium; Magnesium; Manganese; Molybdate; Sodium; Ammonium; Nickel; O2; Phosphate; Selenate; Selenite; Sulfate; Succinate; Tungstate; Zinc.